A KEGG organism pathway
Organism: Serratia sp. NGAS9 (Prokaryotes > Bacteria > Enterobacteria > Serratia)
Derived from the reference map by orthology, which does not show that the pathway is active here.
Only part of this genome's gene assignments is listed here.

[Genes]
  rplA (GUC32_01285): large subunit ribosomal protein L1 [K02863]
  rplJ (GUC32_01290): large subunit ribosomal protein L10 [K02864]
  rplK (GUC32_01280): large subunit ribosomal protein L11 [K02867]
  rplN (GUC32_22465): large subunit ribosomal protein L14 [K02874]
  rplO (GUC32_22420): large subunit ribosomal protein L15 [K02876]
  rplP (GUC32_22480): large subunit ribosomal protein L16 [K02878]
  rplQ (GUC32_22385): large subunit ribosomal protein L17 [K02879]
  rplR (GUC32_22435): large subunit ribosomal protein L18 [K02881]
  rplT (GUC32_10545): large subunit ribosomal protein L20 [K02887]
  rplU (GUC32_01995): large subunit ribosomal protein L21 [K02888]
  rplV (GUC32_22490): large subunit ribosomal protein L22 [K02890]
  rplW (GUC32_22505): large subunit ribosomal protein L23 [K02892]
  rplX (GUC32_22460): large subunit ribosomal protein L24 [K02895]
  rplY (GUC32_16660): large subunit ribosomal protein L25 [K02897]
  rpmA (GUC32_02000): large subunit ribosomal protein L27 [K02899]
  rpmB (GUC32_23885): large subunit ribosomal protein L28 [K02902]
  rpmC (GUC32_22475): large subunit ribosomal protein L29 [K02904]
  rplC (GUC32_22515): large subunit ribosomal protein L3 [K02906]
  rpmD (GUC32_22425): large subunit ribosomal protein L30 [K02907]
  rpmF (GUC32_09260): large subunit ribosomal protein L32 [K02911]
  rpmG (GUC32_23880): large subunit ribosomal protein L33 [K02913]
  rpmH (GUC32_24330): large subunit ribosomal protein L34 [K02914]
  rpmI (GUC32_10540): large subunit ribosomal protein L35 [K02916]
  rpmJ (GUC32_04955): large subunit ribosomal protein L36 [K02919]
  rpmJ (GUC32_22410): large subunit ribosomal protein L36 [K02919]
  rplE (GUC32_22455): large subunit ribosomal protein L5 [K02931]
  rplF (GUC32_22440): 50S ribosomal protein L6 [K02933]
  rplL (GUC32_01295): large subunit ribosomal protein L7/L12 [K02935]
  rplI (GUC32_01870): large subunit ribosomal protein L9 [K02939]
  rpsA (GUC32_08410): small subunit ribosomal protein S1 [K02945]
  rpsK (GUC32_22400): small subunit ribosomal protein S11 [K02948]
  rpsL (GUC32_22550): small subunit ribosomal protein S12 [K02950]
  rpsM (GUC32_22405): small subunit ribosomal protein S13 [K02952]
  rpsN (GUC32_22450): small subunit ribosomal protein S14 [K02954]
  rpsO (GUC32_02100): small subunit ribosomal protein S15 [K02956]
  rpsP (GUC32_03930): small subunit ribosomal protein S16 [K02959]
  rpsQ (GUC32_22470): small subunit ribosomal protein S17 [K02961]
  rpsR (GUC32_01865): small subunit ribosomal protein S18 [K02963]
  rpsS (GUC32_22495): small subunit ribosomal protein S19 [K02965]
  rpsB (GUC32_19445): small subunit ribosomal protein S2 [K02967]
  rpsT (GUC32_03155): 30S ribosomal protein S20 [K02968]
  rpsU (GUC32_21155): small subunit ribosomal protein S21 [K02970]
  rpsC (GUC32_22485): small subunit ribosomal protein S3 [K02982]
  rpsD (GUC32_22395): small subunit ribosomal protein S4 [K02986]
  rpsE (GUC32_22430): small subunit ribosomal protein S5 [K02988]
  rpsF (GUC32_01855): small subunit ribosomal protein S6 [K02990]
  rpsG (GUC32_22545): small subunit ribosomal protein S7 [K02992]
  rpsH (GUC32_22445): small subunit ribosomal protein S8 [K02994]
  rpsI (GUC32_21435): small subunit ribosomal protein S9 [K02996]

The pathway described above: Ribosome - Serratia sp. NGAS9
KEGG pathway sern03010
Class: Genetic Information Processing > Translation
